One subsystem of AGORA2 Escherichia coli O83 H1 str NRG 857C, a genome-scale metabolic model of Escherichia coli O83 H1 str NRG 857C, version 2.01: 12 reactions and 10 genes.

reaction | equation | compartment | EC | gene rule | PMID
3-methyl-2-oxobutanoate hydroxymethyltransferase | 3-methyl-2-oxobutanoate + Water + 5,10-Methylenetetrahydrofolate -> 2-Dehydropantoate + 5,6,7,8-Tetrahydrofolate | cytosol | 2.1.2.11 | 685038.3.139.peg | -
2-dehydropantoate 2-reductase | 2-Dehydropantoate + proton + Nicotinamide adenine dinucleotide phosphate - reduced -> Nicotinamide adenine dinucleotide phosphate + (R)-Pantoate | cytosol | 1.1.1.169 | 685038.3.399.peg | -
pantothenate synthase | beta-alanine + ATP + (R)-Pantoate -> AMP + proton + (R)-Pantothenate + Diphosphate | cytosol | 6.3.2.1 | 685038.3.138.peg | -
Pantothenate Kinase | ATP + (R)-Pantothenate -> D-4-Phosphopantothenate + ADP + proton | cytosol | 2.7.1.33 | 685038.3.4051_7.peg | -
Phosphopantothenate-Cysteine Ligase | D-4-Phosphopantothenate + ATP + L-cysteine -> N-((R)-4-Phosphopantothenoyl)-L-cysteine + AMP + proton + Diphosphate | cytosol | 6.3.2.-, 6.3.2.5 | NRG857_18090 | -
Phosphopantothenoylcysteine Decarboxylase | N-((R)-4-Phosphopantothenoyl)-L-cysteine + proton -> Carbon dioxide + Pantetheine 4-phosphate | cytosol | 4.1.1.36 | 685038.3.3697.peg | -
Phosphopantetheine Adenylyltransferase (Ec 2.7.7.3) | ATP + proton + Pantetheine 4-phosphate -> Dephospho-CoA + Diphosphate | cytosol | - | 685038.3.3692_15.peg | -
Dephospho Coenzyme A Kinase | ATP + Dephospho-CoA -> ADP + Coenzyme A + proton | cytosol | 2.7.1.24 | 685038.3.104_12.peg | -
ATP:Pantothenate 4-Phosphotransferase | ATP + pantetheine <-> ADP + proton + Pantetheine 4-phosphate | cytosol | 2.7.1.33 | 685038.3.4051_7.peg | -
(R)-4-Phosphopantothenate:L-Cysteine Ligase Ec:6.3.2.5 | D-4-Phosphopantothenate + CTP + L-cysteine -> N-((R)-4-Phosphopantothenoyl)-L-cysteine + CMP + proton + Diphosphate | cytosol | 6.3.2.5 | 685038.3.3697.peg | -
acyl-carrier protein synthase | apoprotein + Coenzyme A -> acyl carrier protein + proton + adenosine 3,5-bismonophosphate(4-) | cytosol | 2.7.8.7 | NRG857_12725 | -
[acyl-carrier-protein] phosphodiesterase | acyl carrier protein + Water -> apoprotein + proton + Pantetheine 4-phosphate | cytosol | 3.1.4.14 | NRG857_01895 | -

Subsystem: CoA synthesis